AGORA2 Dorea formicigenerans 4 6 53AFAA: Lysine metabolism
Organism: Dorea formicigenerans 4 6 53AFAA
12 reactions and 17 genes.

1. Lysine biosynthesis AAA pathway 2/AcetylCoA to Lysine
   N2-Acetyl-L-aminoadipyl-delta-phosphate + Nicotinamide adenine dinucleotide phosphate - reduced => N2-Acetyl-L-aminoadipate semialdehyde + Nicotinamide adenine dinucleotide phosphate + hydrogenphosphate  (cytosol)
   Genes: WP_005336202.1 or HMPREF9457_RS00200
   MetaNetX MNXR22677

2. N2-(D-1-carboxylethyl)-L-lysine:NADP+ oxidoreductase (L-lysine-forming)
   Water + Lysopine + Nicotinamide adenine dinucleotide phosphate <=> proton + L-lysine + Nicotinamide adenine dinucleotide phosphate - reduced + Pyruvate  (cytosol)
   Genes: WP_005341134.1 or HMPREF9457_RS14045

3. dihydrodipicolinate synthase, EC 4.3.3.7
   L-Aspartate 4-semialdehyde + Pyruvate => 2,3-Dihydrodipicolinate + 2 Water + proton  (cytosol)
   MetaNetX MNXR1557

4. Dihydrodipicolinate reductase (NADPH), reversible, EC 1.3.1.26
   2,3-Dihydrodipicolinate + proton + Nicotinamide adenine dinucleotide phosphate - reduced <=> Nicotinamide adenine dinucleotide phosphate + 2,3,4,5-Tetrahydrodipicolinate  (cytosol)

5. L,L-diaminopimelate aminotransferase, EC 2.6.1.83
   LL-2,6-Diaminoheptanedioate + 2-Oxoglutarate <=> L-glutamate + Water + proton + 2,3,4,5-Tetrahydrodipicolinate  (cytosol)
   Genes: HMPREF9457_RS13505
   MetaNetX MNXR33992

6. 2,5-Diaminohexanoate:NADP+ oxidoreductase (deaminating)
   2,5-Diaminohexanoate + Water + Nicotinamide adenine dinucleotide phosphate <=> 2-Amino-5-oxohexanoate + proton + Nicotinamide adenine dinucleotide phosphate - reduced + Ammonium  (cytosol)
   Genes: WP_005338166.1

7. 2,5-Diaminohexanoate:NAD+ oxidoreductase (deaminating)
   2,5-Diaminohexanoate + Water + Nicotinamide adenine dinucleotide <=> 2-Amino-5-oxohexanoate + proton + Nicotinamide adenine dinucleotide - reduced + Ammonium  (cytosol)
   Genes: WP_005338166.1

8. N-acetyl-L,L-diaminopimelate deacetylase, EC 3.5.1.47
   Water + N6-Acetyl-LL-2,6-diaminoheptanedioate <=> LL-2,6-Diaminoheptanedioate + Acetate  (cytosol)
   Genes: HMPREF9457_RS02870 or HMPREF9457_RS16680
   MetaNetX MNXR6536

9. diaminopimelate epimerase, EC 5.1.1.7
   LL-2,6-Diaminoheptanedioate <=> meso-2,6-Diaminoheptanedioate  (cytosol)
   Genes: WP_005340964.1 or HMPREF9457_RS02555 or HMPREF9457_RS13510 or dapF [WP_005334513.1]
   MetaNetX MNXR1432

10. diaminopimelate decarboxylase, EC 4.1.1.20
   meso-2,6-Diaminoheptanedioate + proton => Carbon dioxide + L-lysine  (cytosol)
   Genes: WP_005336555.1 or HMPREF9457_RS01325 or WP_005337936.1 or HMPREF9457_RS05135
   MetaNetX MNXR1430

11. L-2-Amino-6-oxopimelate conversion to 2,3,4,5-Tetrahydrodipicolinate (spontaneous)
   L-2-Amino-6-oxopimelate => Water + proton + 2,3,4,5-Tetrahydrodipicolinate  (cytosol)
   MetaNetX MNXR15641

12. rxn01421
   2-oxoadipate(2-) + Nicotinamide adenine dinucleotide + Ammonium <=> 2-aminomuconate(2-) + Water + proton + Nicotinamide adenine dinucleotide - reduced  (cytosol)
   Genes: NQ560_RS07800 [WP_005336417.1]

Genes: HMPREF9457_RS13505, WP_005336202.1, HMPREF9457_RS00200, WP_005341134.1, HMPREF9457_RS14045, WP_005338166.1, HMPREF9457_RS02870, HMPREF9457_RS16680, WP_005336555.1, HMPREF9457_RS01325, WP_005337936.1, HMPREF9457_RS05135, WP_005340964.1, HMPREF9457_RS02555, HMPREF9457_RS13510, dapF, NQ560_RS07800